A KEGG organism pathway
Organism: Pseudomonas aeruginosa NCGM2.S1 (Prokaryotes > Bacteria > other Gammaproteobacteria > Pseudomonas)
Projected from a reference pathway through KEGG orthologs, so not all of it need apply to this organism.

## Reaction sequence 1
Step 1: Uracil <=> 5,6-Dihydrouracil. 5,6-Dihydrouracil + NAD+ <=> Uracil + NADH + H+ (R00977, EC 1.3.1.1). Catalysed by dihydropyrimidine dehydrogenase (NAD+) subunit PreT: gltX (NCGM2_5757); dihydropyrimidine dehydrogenase (NAD+) subunit PreA: pydA (NCGM2_5758).
Step 2: 5,6-Dihydrouracil <=> 3-Ureidopropionate. 5,6-Dihydrouracil + H2O <=> 3-Ureidopropionate (R02269, EC 3.5.2.2). Catalysed by dihydropyrimidinase: dhT (NCGM2_5756).
Step 3: 3-Ureidopropionate => beta-Alanine. 3-Ureidopropionate + H2O <=> beta-Alanine + CO2 + Ammonia (R00905, EC 3.5.1.6). Catalysed by beta-ureidopropionase / N-carbamoyl-L-amino-acid hydrolase: amaB (NCGM2_5753).
Step 4: New starting compound: Thymine <=> (R)-5,6-Dihydrothymine. (R)-5,6-Dihydrothymine + NAD+ <=> Thymine + NADH + H+ (R11026, EC 1.3.1.1). Catalysed by dihydropyrimidine dehydrogenase (NAD+) subunit PreT: gltX; dihydropyrimidine dehydrogenase (NAD+) subunit PreA: pydA.
Step 5: (R)-5,6-Dihydrothymine <=> (R)-3-Ureidoisobutyrate. (R)-5,6-Dihydrothymine + H2O <=> (R)-3-Ureidoisobutyrate (R03055, EC 3.5.2.2). Catalysed by dihydropyrimidinase: dhT.
Step 6: (R)-3-Ureidoisobutyrate => (R)-3-Amino-2-methylpropanoate. (R)-3-Ureidoisobutyrate + H2O <=> (R)-3-Amino-2-methylpropanoate + CO2 + Ammonia (R04666, EC 3.5.1.6). Catalysed by beta-ureidopropionase / N-carbamoyl-L-amino-acid hydrolase: amaB.

## Reaction sequence 2
Step 1: UDP => dUDP. dUDP + Thioredoxin disulfide + H2O <=> Thioredoxin + UDP (R02018, EC 1.17.4.1). Catalysed by ribonucleoside-diphosphate reductase alpha chain: nrdA (NCGM2_2029), NCGM2_6276; ribonucleoside-diphosphate reductase beta chain: nrdB (NCGM2_2028).
Step 2: dUDP <=> dUTP. ATP + dUDP <=> ADP + dUTP (R02331, EC 2.7.4.6). Catalysed by nucleoside-diphosphate kinase: ndk (NCGM2_4994).
Step 3: dUTP => dUMP. dUTP + H2O <=> dUMP + Diphosphate (R02100, EC 3.6.1.23). Catalysed by dUTP diphosphatase: dut (NCGM2_6086).
Step 4: dUMP => dTMP. dUMP + 5,10-Methylenetetrahydrofolate <=> Dihydrofolate + dTMP (R02101, EC 2.1.1.45). Catalysed by thymidylate synthase: thyA (NCGM2_5860).
Step 5: dTMP => dTDP. ATP + dTMP <=> ADP + dTDP (R02094, EC 2.7.4.9). Catalysed by dTMP kinase: tmk (NCGM2_4074).
Step 6: dTDP <=> dTTP. ATP + dTDP <=> ADP + dTTP (R02093, EC 2.7.4.6). Catalysed by nucleoside-diphosphate kinase: ndk.

## Reaction sequence 3
Step 1: UMP <=> UDP. ATP + UMP <=> ADP + UDP (R00158, EC 2.7.4.22). Catalysed by uridylate kinase: pyrH (NCGM2_4785).
Step 2: UDP <=> UTP. ATP + UDP <=> ADP + UTP (R00156, EC 2.7.4.6). Catalysed by nucleoside-diphosphate kinase: ndk.
Step 3: UTP => CTP. ATP + UTP + Ammonia <=> ADP + Orthophosphate + CTP (R00571, EC 6.3.4.2). Catalysed by CTP synthase: pyrG (NCGM2_4768). Alternatively: ATP + UTP + L-Glutamine + H2O <=> ADP + Orthophosphate + CTP + L-Glutamate (R00573, EC 6.3.4.2). Catalysed by CTP synthase: pyrG.
Step 4: CTP <=> CDP. ATP + CDP <=> ADP + CTP (R00570, EC 2.7.4.6). Catalysed by nucleoside-diphosphate kinase: ndk.

## Reaction sequence 4
Step 1: ADP => dADP. dADP + Thioredoxin disulfide + H2O <=> Thioredoxin + ADP (R02017, EC 1.17.4.1). Catalysed by ribonucleoside-diphosphate reductase alpha chain: nrdA, NCGM2_6276; ribonucleoside-diphosphate reductase beta chain: nrdB.
Step 2: dADP => dATP. ATP + dADP <=> ADP + dATP (R01137, EC 2.7.4.6). Catalysed by nucleoside-diphosphate kinase: ndk.
Step 3: New starting compound: GDP => dGDP. dGDP + Thioredoxin disulfide + H2O <=> GDP + Thioredoxin (R02019, EC 1.17.4.1). Catalysed by ribonucleoside-diphosphate reductase alpha chain: nrdA, NCGM2_6276; ribonucleoside-diphosphate reductase beta chain: nrdB.
Step 4: dGDP => dGTP. ATP + dGDP <=> ADP + dGTP (R01857, EC 2.7.4.6). Catalysed by nucleoside-diphosphate kinase: ndk.
Step 5: New starting compound: CDP => dCDP. dCDP + Thioredoxin disulfide + H2O <=> Thioredoxin + CDP (R02024, EC 1.17.4.1). Catalysed by ribonucleoside-diphosphate reductase alpha chain: nrdA, NCGM2_6276; ribonucleoside-diphosphate reductase beta chain: nrdB.
Step 6: dCDP <=> dCTP. ATP + dCDP <=> ADP + dCTP (R02326, EC 2.7.4.6). Catalysed by nucleoside-diphosphate kinase: ndk.
Step 7: New starting compound: UDP => dUDP. Reaction R02018 (nrdA, NCGM2_6276, nrdB), as in step 1 of reaction sequence 2.
Step 8: dUDP <=> dUTP. Reaction R02331 (ndk), as in step 2 of reaction sequence 2.

## Reaction sequence 5
Step 1: L-Glutamine => Carbamoyl phosphate. 2 ATP + L-Glutamine + HCO3- + H2O <=> 2 ADP + Orthophosphate + L-Glutamate + Carbamoyl phosphate (R00575, EC 6.3.5.5). Catalysed by carbamoyl-phosphate synthase large subunit: carB (NCGM2_0779); carbamoyl-phosphate synthase small subunit: carA (NCGM2_0777).
Step 2: Carbamoyl phosphate => N-Carbamoyl-L-aspartate. Carbamoyl phosphate + L-Aspartate <=> Orthophosphate + N-Carbamoyl-L-aspartate (R01397, EC 2.1.3.2). Catalysed by aspartate carbamoyltransferase catalytic subunit: pyrB (NCGM2_5796).
Step 3: N-Carbamoyl-L-aspartate <=> (S)-Dihydroorotate. (S)-Dihydroorotate + H2O <=> N-Carbamoyl-L-aspartate (R01993, EC 3.5.2.3). Catalysed by dihydroorotase: pyrC (NCGM2_4652), pyrC (NCGM2_5797), pyrQ (NCGM2_6323).
Step 4: (S)-Dihydroorotate <=> Orotate. (S)-Dihydroorotate + Quinone <=> Orotate + Hydroquinone (R01868, EC 1.3.5.2). Catalysed by dihydroorotate dehydrogenase: pyrD (NCGM2_4170).
Step 5: Orotate + 5-Phospho-alpha-D-ribose 1-diphosphate <=> Orotidine 5'-phosphate. Orotidine 5'-phosphate + Diphosphate <=> Orotate + 5-Phospho-alpha-D-ribose 1-diphosphate (R01870, EC 2.4.2.10). Catalysed by orotate phosphoribosyltransferase: pyrE (NCGM2_6096).
Step 6: Orotidine 5'-phosphate => UMP. Orotidine 5'-phosphate <=> UMP + CO2 (R00965, EC 4.1.1.23). Catalysed by orotidine-5'-phosphate decarboxylase: pyrF (NCGM2_3987).

## Further reactions
- Uracil => UMP. UMP + Diphosphate <=> Uracil + 5-Phospho-alpha-D-ribose 1-diphosphate (R00966, EC 2.4.2.9). Catalysed by uracil phosphoribosyltransferase: upp (NCGM2_0941); pyrimidine operon attenuation protein / uracil phosphoribosyltransferase: pyrR (NCGM2_5795).
- UMP => Uridine. UMP + H2O <=> Uridine + Orthophosphate (R00963, EC 3.1.3.5). Catalysed by 5'/3'-nucleotidase: surE (NCGM2_4756).
- UMP => Uracil. UMP + H2O <=> Uracil + D-Ribose 5-phosphate (R12955, EC 3.2.2.10). Catalysed by pyrimidine/purine-5'-nucleotide nucleosidase: NCGM2_5316.
- Uridine <=> Uracil. Uridine + Orthophosphate <=> Uracil + alpha-D-Ribose 1-phosphate (R01876, EC 2.4.2.2). Catalysed by purine/pyrimidine-nucleoside phosphorylase: yaiE (NCGM2_2464).
- dUMP => dUDP. ATP + dUMP <=> ADP + dUDP (R02098, EC 2.7.4.9). Catalysed by dTMP kinase: tmk.
- dUMP => Deoxyuridine. dUMP + H2O <=> Deoxyuridine + Orthophosphate (R02102, EC 3.1.3.5). Catalysed by 5'/3'-nucleotidase: surE.
- dTMP => Thymidine. dTMP + H2O <=> Thymidine + Orthophosphate (R01569, EC 3.1.3.5). Catalysed by 5'/3'-nucleotidase: surE.
- dTMP => Thymine. dTMP + H2O <=> Thymine + 2-Deoxy-D-ribose 1-phosphate (R12956, EC 3.2.2.10). Catalysed by pyrimidine/purine-5'-nucleotide nucleosidase: NCGM2_5316.
- Thymidine <=> Thymine + 2-Deoxy-D-ribose 1-phosphate. Thymidine + Orthophosphate <=> Thymine + 2-Deoxy-D-ribose 1-phosphate (R01570, EC 2.4.2.2). Catalysed by purine/pyrimidine-nucleoside phosphorylase: yaiE.
- dTTP => dTMP. dTTP + H2O <=> dTMP + Diphosphate (R11323, EC 3.6.1.9, 3.6.1.-). Catalysed by nucleoside triphosphate diphosphatase: mazG (NCGM2_1718); nucleoside triphosphate pyrophosphatase: maf (NCGM2_1124).
- UTP => UMP. UTP + H2O <=> UMP + Diphosphate (R00662, EC 3.6.1.9, 3.6.1.-). Catalysed by nucleoside triphosphate diphosphatase: mazG; nucleoside triphosphate pyrophosphatase: maf; UTP pyrophosphatase: ygjP (NCGM2_5634).
- UTP => dUTP. UTP + Formate <=> dUTP + CO2 + H2O (R11635, EC 1.1.98.6). Catalysed by ribonucleoside-triphosphate reductase (formate): nrdD (NCGM2_2839).
- CTP => CMP. CTP + H2O <=> CMP + Diphosphate (R00515, EC 3.6.1.9, 3.6.1.-). Catalysed by nucleoside triphosphate diphosphatase: mazG; nucleoside triphosphate pyrophosphatase: maf.
- CMP => Cytosine. CMP + H2O <=> Cytosine + D-Ribose 5-phosphate (R00510, EC 3.2.2.10). Catalysed by pyrimidine/purine-5'-nucleotide nucleosidase: NCGM2_5316.
- Cytosine => Uracil. Cytosine + H2O <=> Uracil + Ammonia (R00974, EC 3.5.4.1). Catalysed by cytosine/creatinine deaminase: codA (NCGM2_5760).
- Cytosine <=> Cytidine. Cytidine + Orthophosphate <=> Cytosine + alpha-D-Ribose 1-phosphate (R02296, EC 2.4.2.2). Catalysed by purine/pyrimidine-nucleoside phosphorylase: yaiE.
- CMP => Cytidine. CMP + H2O <=> Cytidine + Orthophosphate (R00511, EC 3.1.3.5). Catalysed by 5'/3'-nucleotidase: surE.
- CMP <=> CDP. ATP + CMP <=> ADP + CDP (R00512, EC 2.7.4.25). Catalysed by CMP/dCMP kinase: cmk (NCGM2_4274).
- dCMP => Deoxycytidine. dCMP + H2O <=> Deoxycytidine + Orthophosphate (R01664, EC 3.1.3.5). Catalysed by 5'/3'-nucleotidase: surE.
- dCMP <=> dCDP. ATP + dCMP <=> ADP + dCDP (R01665, EC 2.7.4.25). Catalysed by CMP/dCMP kinase: cmk.
- 2'-Deoxy-5-hydroxymethylcytidine-5'-diphosphate => 2'-Deoxy-5-hydroxymethylcytidine-5'-triphosphate. 2'-Deoxy-5-hydroxymethylcytidine-5'-diphosphate + ATP <=> 2'-Deoxy-5-hydroxymethylcytidine-5'-triphosphate + ADP (R00139, EC 2.7.4.6). Catalysed by nucleoside-diphosphate kinase: ndk.
- dCTP => dUTP. dCTP + H2O <=> dUTP + Ammonia (R02325, EC 3.5.4.13). Catalysed by dCTP deaminase: dcd (NCGM2_4620).
- CTP => dCTP. CTP + Formate <=> dCTP + CO2 + H2O (R11636, EC 1.1.98.6). Catalysed by ribonucleoside-triphosphate reductase (formate): nrdD.
- 5-Methylcytosine => Thymine. 5-Methylcytosine + H2O <=> Thymine + Ammonia (R01411, EC 3.5.4.1). Catalysed by cytosine/creatinine deaminase: codA.
- 3'-UMP => Uridine. 3'-UMP + H2O <=> Uridine + Orthophosphate (R01877, EC 3.1.3.6). Catalysed by 5'/3'-nucleotidase: surE.
- 3'-CMP => Cytidine. 3'-CMP + H2O <=> Cytidine + Orthophosphate (R02370, EC 3.1.3.6). Catalysed by 5'/3'-nucleotidase: surE.

Name of this pathway: Pyrimidine metabolism - Pseudomonas aeruginosa NCGM2.S1
KEGG pathway pnc00240
Class: Metabolism > Nucleotide metabolism

## Modules complete in this genome
- Pyrimidine degradation, uracil => beta-alanine, thymine => 3-aminoisobutanoate (M00046)
- Pyrimidine ribonucleotide biosynthesis, UMP => UDP/UTP,CDP/CTP (M00052)
- Deoxyribonucleotide biosynthesis, ADP/GDP/CDP/UDP => dATP/dGTP/dCTP/dUTP (M00053)
- Pyrimidine deoxyribonucleotide biosynthesis, UDP => dTTP (M00938)
